Vancomycin resistance - Corynebacterium glutamicum ATCC 13032 (Kyowa Hakko)
KEGG pathway cgl01502
Organism: Corynebacterium glutamicum ATCC 13032 (Kyowa Hakko) (Prokaryotes > Bacteria > Actinomycetota > Corynebacterium)
Derived from the reference map by orthology, which does not show that the pathway is active here.
Class: Human Diseases > Drug resistance: antimicrobial

## Genes
* Cgl2161: phospho-N-acetylmuramoyl-pentapeptide-transferase [K01000; EC 2.7.8.13]
* Cgl0588: alanine racemase [K01775; EC 5.1.1.1]
* Cgl1321: D-alanine-D-alanine ligase [K01921; EC 6.3.2.4]
* Cgl2162: UDP-N-acetylmuramoyl-tripeptide--D-alanyl-D-alanine ligase [K01929; EC 6.3.2.10]
* Cgl2158: UDP-N-acetylglucosamine--N-acetylmuramyl-(pentapeptide) pyrophosphoryl-undecaprenol N-acetylglucosamine transferase [K02563; EC 2.4.1.227]
